Lactobacillus salivarius strain DSM 20554 (Tjmoutinho/Lactobacillus): Folate biosynthesis
Organism: Ligilactobacillus salivarius
7 reactions and 3 genes.
The model file names no subsystems; reactions are grouped by the subsystem or pathway that their identifiers have in BiGG, VMH, KEGG or MetaCyc, so a group may be only a fragment of its pathway.

reaction | equation | compartment | EC | gene rule | PMID
GTP 8,9-hydrolase | H2O + GTP -> Formamidopyrimidine nucleoside triphosphate | cytosol | 3.5.4.16 | 1624__SBML_DOT:SBML_DOT__peg_._1932 | -
formamidopyrimidine nucleoside triphosphate amidohydrolase | H2O + Formamidopyrimidine nucleoside triphosphate <-> Formate + H+ + 2,5-Diaminopyrimidine nucleoside triphosphate | cytosol | 3.5.4.16 | 1624__SBML_DOT:SBML_DOT__peg_._1932 | -
2,5-Diaminopyrimidine nucleoside triphosphate mutase | 2,5-Diaminopyrimidine nucleoside triphosphate <-> 2,5-Diamino-6-(5'-triphosphoryl-3',4'-trihydroxy-2'-oxopentyl)- amino-4-oxopyrimidine | cytosol | 3.5.4.16 | 1624__SBML_DOT:SBML_DOT__peg_._1932 | -
2-Amino-4-hydroxy-6-(erythro-1,2,3-trihydroxypropyl) dihydropteridine triphosphate hydrolase | 2,5-Diamino-6-(5'-triphosphoryl-3',4'-trihydroxy-2'-oxopentyl)- amino-4-oxopyrimidine -> H2O + 7,8-Dihydroneopterin 3'-triphosphate | cytosol | 3.5.4.16 | 1624__SBML_DOT:SBML_DOT__peg_._1932 | -
2-Amino-4-hydroxy-6-(erythro-1,2,3-trihydroxypropyl) dihydropteridine triphosphate phosphohydrolase (alkaline optimum) | 3 H2O + 7,8-Dihydroneopterin 3'-triphosphate -> 3 Phosphate + 3 H+ + Dihydroneopterin | cytosol | 3.1.3.1 | 1624__SBML_DOT:SBML_DOT__peg_._349 | -
7,8-dihydropteroate:L-glutamate ligase (ADP-forming) | ATP + L-Glutamate + Dihydropteroate -> ADP + Phosphate + H+ + Dihydrofolate | cytosol | 6.3.2.12, 6.3.2.17 | 1624__SBML_DOT:SBML_DOT__peg_._113 and 1624__SBML_DOT:SBML_DOT__peg_._113 | -
Tetrahydrofolate:L-glutamate gamma-ligase (ADP-forming) | ATP + L-Glutamate + Tetrahydrofolate -> ADP + Phosphate + H+ + THF-L-glutamate | cytosol | 6.3.2.17 | 1624__SBML_DOT:SBML_DOT__peg_._113 and 1624__SBML_DOT:SBML_DOT__peg_._113 | -